A KEGG organism pathway
Organism: Campylobacter jejuni subsp. jejuni R14 (Prokaryotes > Bacteria > Campylobacterota > Campylobacter)
The steps and any description are KEGG's general ones. This genome's genes are matched to them by orthology.

Reactions:
  Phenol => 4-Hydroxybenzoate. 4-Hydroxybenzoate <=> Phenol + CO2 (R01238, EC 4.1.1.61). Catalysed by flavin prenyltransferase: H730_04705; vanillate/4-hydroxybenzoate decarboxylase subunit D: H730_01070, H730_02085.
  Benzonitrile => Benzoate. Benzonitrile + 2 H2O <=> Benzoate + Ammonia (R05591, EC 3.5.5.1). Catalysed by nitrilase: H730_06255.

Name of this pathway: Aminobenzoate degradation - Campylobacter jejuni subsp. jejuni R14
KEGG pathway cjer00627
Class: Metabolism > Xenobiotics biodegradation and metabolism
